Pathway: Biosynthesis of secondary metabolites - Mesoplasma chauliocola
KEGG pathway mchc01110
Organism: Mesoplasma chauliocola (Prokaryotes > Bacteria > Mycoplasmatota > Mesoplasma)
Projected from a reference pathway through KEGG orthologs, so not all of it need apply to this organism.
Only part of this genome's gene assignments is listed here.
Class: Pathway map

Reactions
Glycine <=> L-Serine. 5,10-Methylenetetrahydrofolate + Glycine + H2O <=> Tetrahydrofolate + L-Serine (R00945, EC 2.1.2.1). Catalysed by glycine hydroxymethyltransferase: glyA (CK556_00605).
Glycine <=> Ammonia. Glycine + Tetrahydrofolate + NAD+ <=> 5,10-Methylenetetrahydrofolate + Ammonia + CO2 + NADH + H+ (R01221, EC 1.4.1.27). Catalysed by dihydrolipoyl dehydrogenase: lpdA (CK556_00290).
5-Amino-6-(5'-phospho-D-ribitylamino)uracil <=> 5-Amino-6-(1-D-ribitylamino)uracil. 5-Amino-6-(5'-phospho-D-ribitylamino)uracil + H2O <=> 5-Amino-6-(1-D-ribitylamino)uracil + Orthophosphate (R07280, EC 3.1.3.104). Catalysed by 5-amino-6-(5-phospho-D-ribitylamino)uracil phosphatase: CK556_00955, CK556_02820, CK556_02915, CK556_03440.
Riboflavin <=> FMN. ATP + Riboflavin <=> ADP + FMN (R00549, EC 2.7.1.26). Catalysed by riboflavin kinase / FMN adenylyltransferase: CK556_01540, CK556_01855.
FMN <=> FAD. ATP + FMN <=> Diphosphate + FAD (R00161, EC 2.7.7.2). Catalysed by riboflavin kinase / FMN adenylyltransferase: CK556_01540, CK556_01855.
D-Fructose 6-phosphate <=> D-Mannose 6-phosphate. D-Mannose 6-phosphate <=> D-Fructose 6-phosphate (R00772, EC 5.3.1.8). Catalysed by mannose-6-phosphate isomerase: CK556_03615.
L-Methionine <=> S-Adenosyl-L-methionine. Orthophosphate + Diphosphate + S-Adenosyl-L-methionine <=> ATP + L-Methionine + H2O (R00177, EC 2.5.1.6). Catalysed by S-adenosylmethionine synthetase: CK556_01325.
Pyruvate <=> Phosphoenolpyruvate. ATP + Pyruvate <=> ADP + Phosphoenolpyruvate (R00200, EC 2.7.1.40). Catalysed by pyruvate kinase: pyk (CK556_00985).
Pyruvate <=> Acetyl-CoA. Pyruvate + CoA + NAD+ <=> Acetyl-CoA + CO2 + NADH + H+ (R00209, EC 1.2.1.104). Catalysed by pyruvate dehydrogenase E1 component subunit alpha: pdhA (CK556_00275); pyruvate dehydrogenase E1 component subunit beta: CK556_00280; dihydrolipoyl dehydrogenase: lpdA; pyruvate dehydrogenase E2 component (dihydrolipoyllysine-residue acetyltransferase): CK556_00285.
2-Oxoglutarate <=> Succinyl-CoA. 2-Oxoglutarate + CoA + NAD+ <=> Succinyl-CoA + CO2 + NADH + H+ (R08549, EC 1.2.1.105). Catalysed by dihydrolipoyl dehydrogenase: lpdA.
3-Phospho-D-glycerate <=> 3-Phospho-D-glyceroyl phosphate. ATP + 3-Phospho-D-glycerate <=> ADP + 3-Phospho-D-glyceroyl phosphate (R01512, EC 2.7.2.3). Catalysed by phosphoglycerate kinase: pgk (CK556_03235).
2-Phospho-D-glycerate <=> Phosphoenolpyruvate. 2-Phospho-D-glycerate <=> Phosphoenolpyruvate + H2O (R00658, EC 4.2.1.11). Catalysed by enolase 1/2/3: CK556_02675.
2-Phospho-D-glycerate <=> 3-Phospho-D-glycerate (R01518, EC 5.4.2.12). Catalysed by 2,3-bisphosphoglycerate-independent phosphoglycerate mutase: CK556_02815.
L-Proline <=> (S)-1-Pyrroline-5-carboxylate. L-Proline + NAD+ <=> (S)-1-Pyrroline-5-carboxylate + NADH + H+ (R01248, EC 1.5.1.2). Catalysed by pyrroline-5-carboxylate reductase: CK556_00305.
L-Proline <=> (S)-1-Pyrroline-5-carboxylate. L-Proline + NADP+ <=> (S)-1-Pyrroline-5-carboxylate + NADPH + H+ (R01251, EC 1.5.1.2). Catalysed by pyrroline-5-carboxylate reductase: CK556_00305.
ATP + Glycerol <=> ADP + sn-Glycerol 3-phosphate (R00847, EC 2.7.1.30). Catalysed by glycerol kinase: glpK (CK556_03470).
Phosphatidate <=> CDP-diacylglycerol. CTP + Phosphatidate <=> Diphosphate + CDP-diacylglycerol (R01799, EC 2.7.7.41). Catalysed by phosphatidate cytidylyltransferase: CK556_01560.
Phosphatidate <=> 1-Acyl-sn-glycerol 3-phosphate. Phosphatidate + CoA <=> 1-Acyl-sn-glycerol 3-phosphate + Acyl-CoA (R02241, EC 2.3.1.51). Catalysed by 1-acyl-sn-glycerol-3-phosphate acyltransferase: CK556_02170.
sn-Glycerol 3-phosphate <=> Glycerone phosphate. sn-Glycerol 3-phosphate + NAD+ <=> Glycerone phosphate + NADH + H+ (R00842, EC 1.1.1.94). Catalysed by glycerol-3-phosphate dehydrogenase (NAD(P)+): CK556_01115.
sn-Glycerol 3-phosphate <=> Glycerone phosphate. sn-Glycerol 3-phosphate + NADP+ <=> Glycerone phosphate + NADPH + H+ (R00844, EC 1.1.1.94). Catalysed by glycerol-3-phosphate dehydrogenase (NAD(P)+): CK556_01115.
sn-Glycerol 3-phosphate <=> Glycerone phosphate. sn-Glycerol 3-phosphate + FAD <=> Glycerone phosphate + FADH2 (R00848, EC 1.1.5.3). Catalysed by glycerol-3-phosphate dehydrogenase: CK556_03465.
sn-Glycerol 3-phosphate <=> 1-Acyl-sn-glycerol 3-phosphate. Acyl phosphate + sn-Glycerol 3-phosphate <=> 1-Acyl-sn-glycerol 3-phosphate + Orthophosphate (R12241, EC 2.3.1.275). Catalysed by acyl phosphate:glycerol-3-phosphate acyltransferase: CK556_01870.
D-Ribulose 5-phosphate <=> D-Xylulose 5-phosphate (R01529, EC 5.1.3.1). Catalysed by ribulose-phosphate 3-epimerase: rpe (CK556_01235).
D-Fructose 6-phosphate <=> D-Fructose 1,6-bisphosphate. ATP + D-Fructose 6-phosphate <=> ADP + D-Fructose 1,6-bisphosphate (R00756, EC 2.7.1.11). Catalysed by 6-phosphofructokinase 1: pfkA (CK556_00980).
D-Fructose 1,6-bisphosphate <=> Glycerone phosphate + D-Glyceraldehyde 3-phosphate (R01068, EC 4.1.2.13). Catalysed by fructose-bisphosphate aldolase, class II: fba (CK556_03595).
D-Glyceraldehyde 3-phosphate <=> Glycerone phosphate (R01015, EC 5.3.1.1). Catalysed by triosephosphate isomerase (TIM): CK556_02825.
D-Glyceraldehyde 3-phosphate <=> 3-Phospho-D-glyceroyl phosphate. D-Glyceraldehyde 3-phosphate + Orthophosphate + NAD+ <=> 3-Phospho-D-glyceroyl phosphate + NADH + H+ (R01061, EC 1.2.1.12). Catalysed by glyceraldehyde 3-phosphate dehydrogenase (phosphorylating): gap (CK556_03240).
D-Glyceraldehyde 3-phosphate + D-Fructose 6-phosphate <=> D-Erythrose 4-phosphate + D-Xylulose 5-phosphate. D-Fructose 6-phosphate + D-Glyceraldehyde 3-phosphate <=> D-Erythrose 4-phosphate + D-Xylulose 5-phosphate (R01067, EC 2.2.1.1). Catalysed by transketolase: tkt (CK556_01920).
D-Glyceraldehyde 3-phosphate + Sedoheptulose 7-phosphate <=> D-Xylulose 5-phosphate + D-Ribose 5-phosphate. Sedoheptulose 7-phosphate + D-Glyceraldehyde 3-phosphate <=> D-Ribose 5-phosphate + D-Xylulose 5-phosphate (R01641, EC 2.2.1.1). Catalysed by transketolase: tkt.
D-Ribose 5-phosphate <=> 5-Phospho-alpha-D-ribose 1-diphosphate. ATP + D-Ribose 5-phosphate <=> AMP + 5-Phospho-alpha-D-ribose 1-diphosphate (R01049, EC 2.7.6.1). Catalysed by ribose-phosphate pyrophosphokinase: CK556_00455.
D-Ribose 5-phosphate <=> D-Ribulose 5-phosphate (R01056, EC 5.3.1.6). Catalysed by ribose 5-phosphate isomerase B: CK556_00600.
2-Oxoadipate <=> Glutaryl-CoA. 2-Oxoadipate + CoA + NAD+ <=> Glutaryl-CoA + CO2 + NADH + H+ (R01933, EC 1.2.1.-). Catalysed by dihydrolipoyl dehydrogenase: lpdA.
D-Glucose 1-phosphate <=> alpha-D-Glucose 6-phosphate (R00959, EC 5.4.2.2). Catalysed by phosphoglucomutase: CK556_00675.
alpha-D-Glucose 6-phosphate <=> beta-D-Glucose 6-phosphate (R02739, EC 5.3.1.9). Catalysed by glucose-6-phosphate isomerase: CK556_01405.
alpha-D-Glucose 6-phosphate <=> beta-D-Fructose 6-phosphate (R02740, EC 5.3.1.9). Catalysed by glucose-6-phosphate isomerase: CK556_01405.
alpha-D-Glucose 6-phosphate <=> D-Fructose 6-phosphate (R13199, EC 5.3.1.9). Catalysed by glucose-6-phosphate isomerase: CK556_01405.
D-Glucose 1-phosphate <=> D-Glucose 6-phosphate (R08639, EC 5.4.2.2). Catalysed by phosphoglucomutase: CK556_00675.
D-Glucose 6-phosphate <=> D-Glucose. ATP + D-Glucose <=> ADP + D-Glucose 6-phosphate (R00299, EC 2.7.1.2). Catalysed by glucokinase: CK556_01890.
D-Glucose 6-phosphate <=> D-Fructose 6-phosphate (R00771, EC 5.3.1.9). Catalysed by glucose-6-phosphate isomerase: CK556_01405.
Aminofructose 6-phosphate <=> Iminoerythrose 4-phosphate. Aminofructose 6-phosphate + D-Ribose 5-phosphate <=> Iminoerythrose 4-phosphate + Sedoheptulose 7-phosphate (R06590, EC 2.2.1.1). Catalysed by transketolase: tkt.
AMP <=> ADP. ATP + AMP <=> 2 ADP (R00127, EC 2.7.4.3). Catalysed by adenylate kinase: CK556_00795.
IMP <=> Xanthosine 5'-phosphate. IMP + NAD+ + H2O <=> Xanthosine 5'-phosphate + NADH + H+ (R01130, EC 1.1.1.205). Catalysed by IMP dehydrogenase: CK556_01885.
Xanthosine 5'-phosphate <=> Xanthine. Xanthosine 5'-phosphate + Diphosphate <=> Xanthine + 5-Phospho-alpha-D-ribose 1-diphosphate (R02142, EC 2.4.2.8). Catalysed by hypoxanthine phosphoribosyltransferase: hpt (CK556_02660).
Xanthosine <=> Xanthine. Xanthosine + Orthophosphate <=> Xanthine + alpha-D-Ribose 1-phosphate (R02297, EC 2.4.2.1). Catalysed by purine-nucleoside phosphorylase: deoD (CK556_03715).
(S)-Lactate <=> Pyruvate. (S)-Lactate + NAD+ <=> Pyruvate + NADH + H+ (R00703, EC 1.1.1.27). Catalysed by L-lactate dehydrogenase: CK556_03350.
beta-D-Glucose <=> beta-D-Glucose 6-phosphate. ATP + beta-D-Glucose <=> ADP + beta-D-Glucose 6-phosphate (R01600, EC 2.7.1.2). Catalysed by glucokinase: CK556_01890.
Apo-[acyl-carrier protein] <=> Acyl-carrier protein. CoA + Apo-[acyl-carrier protein] <=> Adenosine 3',5'-bisphosphate + Acyl-carrier protein (R01625, EC 2.7.8.7). Catalysed by holo-[acyl-carrier protein] synthase: CK556_02180.
alpha-D-Glucose <=> alpha-D-Glucose 6-phosphate. ATP + alpha-D-Glucose <=> ADP + alpha-D-Glucose 6-phosphate (R01786, EC 2.7.1.2). Catalysed by glucokinase: CK556_01890.
1-(5'-Phosphoribosyl)-5-amino-4-(N-succinocarboxamide)-imidazole <=> 1-(5'-Phosphoribosyl)-5-amino-4-imidazolecarboxamide. 1-(5'-Phosphoribosyl)-5-amino-4-(N-succinocarboxamide)-imidazole <=> Fumarate + 1-(5'-Phosphoribosyl)-5-amino-4-imidazolecarboxamide (R04559, EC 4.3.2.2). Catalysed by adenylosuccinate lyase: CK556_00450.
Links Sinigrin and Sinigrin-6-phosphate. Sinigrin + Protein N(pi)-phospho-L-histidine <=> Sinigrin-6-phosphate + Protein histidine (R13791, EC 2.7.1.-). Catalysed by beta-glucoside PTS system EIICBA component: CK556_00070, CK556_00105, CK556_00115, CK556_00220, CK556_00245, CK556_03495.
D-Fructose <=> D-Fructose 6-phosphate. ATP + D-Fructose <=> ADP + D-Fructose 6-phosphate (R00760, EC 2.7.1.4). Catalysed by fructokinase: CK556_02920.
Sucrose <=> D-Fructose. Sucrose + H2O <=> D-Fructose + D-Glucose (R00801, EC 3.2.1.26). Catalysed by beta-fructofuranosidase: CK556_02925, CK556_02995.
Enzyme N6-(dihydrolipoyl)lysine + NAD+ <=> Enzyme N6-(lipoyl)lysine + NADH + H+ (R07618, EC 1.8.1.4). Catalysed by dihydrolipoyl dehydrogenase: lpdA.
Sinigrin-6-phosphate + H2O <=> Allyl isothiocyanate + Sulfate + D-Glucose 6-phosphate (R13792, EC 3.2.1.86). Catalysed by 6-phospho-beta-glucosidase: CK556_00075, CK556_00085, CK556_00095, CK556_00210, CK556_00225, CK556_00250, CK556_01585, CK556_03475.

Other genes on the map
CK556_01275: phosphate acetyltransferase PlsX [K03621; EC 2.3.1.274]
